Urea cycle and metabolism of amino groups in Acinetobacter baumannii strain 470.1865
Subsystem of iCN718 strain model 470.1865, a genome-scale metabolic model of Acinetobacter baumannii strain 470.1865. It holds 20 reactions and 25 genes.

reaction | equation | compartment | EC | gene rule | PMID
Glutamate 5-kinase | ATP C10H12N5O13P3 + L-Glutamate => ADP C10H12N5O10P2 + L-Glutamate 5-phosphate | cytosol | 2.7.2.11 | ABAYE0962 | -
Glutamate-5-semialdehyde dehydrogenase | L-Glutamate 5-phosphate + H+ + NADPH => L-Glutamate 5-semialdehyde + NADP+ + Phosphate | cytosol | 1.2.1.41 | ABAYE3276 | -
L-glutamate 5-semialdehyde dehydratase (spontaneous) | L-Glutamate 5-semialdehyde <=> 1-Pyrroline-5-carboxylate + H2O + H+ | cytosol | - | - | -
Pyrroline-5-carboxylate reductase | 1-Pyrroline-5-carboxylate + 2 H+ + NADPH <=> NADP+ + L-Proline | cytosol | 1.5.1.2 | ABAYE2533 or ABAYE3151 | -
Pyrroline-5-carboxylate reductase(nadh) | 1-Pyrroline-5-carboxylate + 2 H+ + NADH => NAD+ + L-Proline | cytosol | 1.5.1.2, 1.5.99.8 | ABAYE2533 or ABAYE3151 | -
N-acetylglutamate synthase | Acetyl-CoA + L-Glutamate => N-Acetyl-L-glutamate + CoA + H+ | cytosol | 2.3.1.1 | ABAYE3105 or ABAYE3839 | -
Acetylglutamate kinase | N-Acetyl-L-glutamate + ATP C10H12N5O13P3 => N-Acetyl-L-glutamyl 5-phosphate + ADP C10H12N5O10P2 | cytosol | 2.7.2.8 | ABAYE2927 | -
N-acetyl-g-glutamyl-phosphate reductase | N-Acetyl-L-glutamyl 5-phosphate + H+ + NADPH => N-Acetyl-L-glutamate 5-semialdehyde + NADP+ + Phosphate | cytosol | 1.2.1.38 | ABAYE1653 | -
Acetylornithine transaminase | N-Acetyl-L-glutamate 5-semialdehyde + L-Glutamate => N2-Acetyl-L-ornithine + 2-Oxoglutarate | cytosol | 2.6.1.11 | ABAYE1625 | -
Ornithine transacetylase | N2-Acetyl-L-ornithine + L-Glutamate <=> N-Acetyl-L-glutamate + Ornithine | cytosol | 2.3.1.35 | ABAYE3105 | -
Ornithine carbamoyltransferase | Carbamoyl phosphate + Ornithine => L-Citrulline + H+ + Phosphate | cytosol | 2.1.3.3 | ABAYE1571 | -
Argininosuccinate synthase | L-Aspartate + ATP C10H12N5O13P3 + L-Citrulline <=> AMP C10H12N5O7P + N(omega)-(L-Arginino)succinate + H+ + Diphosphate | cytosol | 6.3.4.5 | ABAYE2641 | -
Argininosuccinate lyase | N(omega)-(L-Arginino)succinate <=> L-Arginine + Fumarate | cytosol | 4.3.2.1 | ABAYE3511 | -
N4 AcetylaminobutanalNAD oxidoreductase | H2O + N4 Acetylaminobutanal C6H11NO2 + NAD+ <=> 4 Acetamidobutanoate C6H10NO3 + 2 H+ + NADH | cytosol | 1.2.1.3 | ABAYE1028 or ABAYE1460 or ABAYE2333 or ABAYE2837 | -
4-Aminobutyraldehyde:NAD+ oxidoreductase | 4-Aminobutanal + H2O + NADP+ <=> 4-Aminobutanoate + 2 H+ + NADPH | cytosol | 1.2.1, 1.2.1.3 | ABAYE1028 or ABAYE1460 or ABAYE2333 or ABAYE2837 | -
Alpha-Aminobutyryl histidine hydrolase | 4-Aminobutanoate + L-Histidine <=> H2O + Homocarnosine | cytosol | 3.4.13.18, 3.4.13.20, 3.4.13.3 | ABAYE1209 | -
Methylthioadenosine nucleosidase | 5-Methylthioadenosine + H2O <=> 5-Methylthio-D-ribose + Adenine | cytosol | 3.2.2.16, 3.2.2.9 | ABAYE3028 or ABAYE3846 | -
GUANIDINOBUTANAMIDE-NH3-RXN | 4 Guanidinobutanamide C5H13N4O + H2O <=> 4 Guanidinobutanoate C5H11N3O2 + Ammonium | cytosol | 3.5.1.4 | ABAYE1700 or ABAYE2422 | -
Urease | H2O + 2 H+ + Urea CH4N2O <=> CO2 + 2 Ammonium | cytosol | 3.5.1.5 | ABAYE2776 and ABAYE2777 and ABAYE2778 | -
Allophanate hydrolase | Allophanate C2H3N2O3 + H2O + 3 H+ <=> 2 CO2 + 2 Ammonium | cytosol | 3.5.1.54 | ABAYE2439 | -

Genes: ABAYE0962, ABAYE3276, ABAYE2533, ABAYE3151, ABAYE3105, ABAYE3839, ABAYE2927, ABAYE1653, ABAYE1625, ABAYE1571, ABAYE2641, ABAYE3511, ABAYE1028, ABAYE1460, ABAYE2333, ABAYE2837, ABAYE3028, ABAYE3846, ABAYE1209, ABAYE1700, ABAYE2422, ABAYE2776, ABAYE2777, ABAYE2778, ABAYE2439